One subsystem of SRR9220721.asm1 (Gibbons-Lab/2021_microbiome_course_data), a genome-scale metabolic model of an organism or community that the file does not name: 14 reactions and 22 genes.
The model file names no subsystems; reactions are grouped by the subsystem or pathway that their identifiers have in BiGG, VMH, KEGG or MetaCyc, so a group may be only a fragment of its pathway.

1. Alcohol dehydrogenase (butanol) NADP depnedent, EC 1.1.1.-, 1.1.1.1, 1.1.1.188, 1.1.1.2, 1.1.1.21
   Butanol + NADP+ => Butanal + H+ + NADPH  (cytosol)
   Genes: k141_17_20
   KEGG R03545; MetaNetX MNXR95729

2. Butanol synthase, EC 1.1.1.-
   Butanal + H+ + NADH <=> 1-Butanol + NAD+  (cytosol)
   Genes: k141_111_5 or k141_128_11 or k141_149_380 or k141_17_20 or k141_195_178 or k141_202_166
   Rhea 33199, 33200; KEGG R03544; MetaNetX MNXR95728

3. Butanol synthase (NADPH), EC 1.1.1.-, 1.1.1.1, 1.1.1.188, 1.1.1.2, 1.1.1.21
   Butanal + H+ + NADPH => 1-Butanol + NADP+  (cytosol)
   Genes: k141_17_20 or k141_42_45
   KEGG R03545; MetaNetX MNXR95729

4. 3-HYDROXYBUTYRATE-DEHYDROGENASE-RXN, EC 1.1.1.30
   (R)-3-Hydroxybutanoate + NAD+ <=> Acetoacetate + H+ + NADH  (cytosol)
   Genes: k141_160_74
   Rhea 20521, 20522; KEGG R01361; MetaNetX MNXR96232

5. BNOCA
   Butanoyl-CoA + H+ + NADPH => Butanal + CoA + NADP+  (cytosol)
   Genes: k141_17_20

6. Butyryl-coA reductase (NADH), EC 1.2.1.10, 1.2.1.57, 1.2.1.87
   Butanoyl-CoA + H+ + NADH => Butanal + CoA + NAD+  (cytosol)
   Genes: k141_17_20
   Rhea 22968, 22969; KEGG R01172; MetaNetX MNXR96320

7. R R  butanediol dehydrogenase, EC 1.1.1.4
   R R 2 3 Butanediol + NAD+ <=> R Acetoin + H+ + NADH  (cytosol)
   Genes: k141_111_7 or k141_149_226 or k141_16_32 or k141_186_70 or k141_94_38
   MetaNetX MNXR96327

8. Acetoin dehydrogenase, EC 1.1.1.303
   R Acetoin + NAD+ => Diacetyl + H+ + NADH  (cytosol)
   Genes: k141_149_380 or k141_160_74
   Rhea 22900, 22901; KEGG R02855; MetaNetX MNXR95419

9. ACTD_1
   Diacetyl + NADH + H+ => R Acetoin + NAD+  (cytosol)
   Genes: k141_162_3

10. Acetoin dehydrogenase
   R Acetoin + NADP+ => Diacetyl + H+ + NADPH  (cytosol)
   Genes: k141_149_380 or k141_160_74
   KEGG R02856; MetaNetX MNXR95421

11. SAOR
   Diacetyl + NADH + H+ => S-acetoin + NAD+  (cytosol)
   Genes: k141_162_3

12. AAAN
   Acetaldehyde + Acetyl-CoA + H+ + NADH <=> S-acetoin + CoA + NAD+  (cytosol)
   Genes: k141_120_22

13. HCO3 equilibration reaction, EC 4.2.1.1
   CO2 + H2O <=> H+ + Bicarbonate  (cytosol)
   Genes: k141_120_58 or k141_186_239 or k141_55_30 (can also be spontaneous)
   Rhea 10748, 10749; KEGG R00132, R10092; MetaNetX MNXR100482

14. HMGL_2
   Hydroxymethylglutaryl CoA => Acetoacetate + Acetyl-CoA  (cytosol)
   Genes: k141_160_210 or k141_186_153 or k141_202_65 or k141_80_75

Subsystem: Butanoate metabolism